One subsystem of Tepidimicrobiaceae_MAG_01_testmultiplegenomes (TheMEMOLab/SalmonMicrobialGenomeAtlas_SMGA), a genome-scale metabolic model of an organism or community that the file does not name: 23 reactions and 16 genes.

1. Acetate:CoA ligase (ADP-forming)
   Acetate + ATP + CoA -> Acetyl-CoA + ADP + phosphate  (cytosol)

2. Enolase, EC 4.2.1.11
   D-Glycerate 2-phosphate <-> H2O + Phosphoenolpyruvate  (cytosol)
   Genes: Tepidimicrobiaceae_MAG_01__testmultiplegenomes.RAST.CDS.483

3. Pyruvate Kinase, EC 2.7.1.40
   ADP + H+ + Phosphoenolpyruvate -> ATP + Pyruvate  (cytosol)
   Genes: Tepidimicrobiaceae_MAG_01__testmultiplegenomes.RAST.CDS.1565

4. L-Lactate Dehydrogenase, EC 1.1.1.27
   L-lactate + NAD+ <-> H+ + NADH + Pyruvate  (cytosol)
   Genes: Tepidimicrobiaceae_MAG_01__testmultiplegenomes.RAST.CDS.1582

5. phosphoenolpyruvate synthase, EC 2.7.9.2
   ATP + H2O + Pyruvate -> AMP + 2 H+ + Phosphoenolpyruvate + phosphate  (cytosol)
   Genes: Tepidimicrobiaceae_MAG_01__testmultiplegenomes.RAST.CDS.1231

6. GTP:Pyruvate O2-Phosphotransferase
   GDP + H+ + Phosphoenolpyruvate -> GTP + Pyruvate  (cytosol)
   Genes: Tepidimicrobiaceae_MAG_01__testmultiplegenomes.RAST.CDS.1565

7. CTP:Pyruvate O2-Phosphotransferase
   CDP + H+ + Phosphoenolpyruvate -> CTP + Pyruvate  (cytosol)
   Genes: Tepidimicrobiaceae_MAG_01__testmultiplegenomes.RAST.CDS.1565

8. UTP:Pyruvate O2-Phosphotransferase
   H+ + Phosphoenolpyruvate + UDP -> Pyruvate + UTP  (cytosol)
   Genes: Tepidimicrobiaceae_MAG_01__testmultiplegenomes.RAST.CDS.1565

9. DATP:Pyruvate O2-Phosphotransferase, EC 2.7.1.40
   dADP + H+ + Phosphoenolpyruvate -> dATP + Pyruvate  (cytosol)
   Genes: Tepidimicrobiaceae_MAG_01__testmultiplegenomes.RAST.CDS.1565

10. DATP:Pyruvate O2-Phosphotransferase
   dGDP + H+ + Phosphoenolpyruvate -> dGTP + Pyruvate  (cytosol)
   Genes: Tepidimicrobiaceae_MAG_01__testmultiplegenomes.RAST.CDS.1565

11. beta-D-Glucose 6-phosphate ketol-isomerase, EC 5.3.1.9
   beta-D-glucose 6-phosphate <-> D-Fructose 6-phosphate  (cytosol)
   Genes: Tepidimicrobiaceae_MAG_01__testmultiplegenomes.RAST.CDS.1323 or Tepidimicrobiaceae_MAG_01__testmultiplegenomes.RAST.CDS.1859

12. Phosphofructokinase, EC 2.7.1.11
   ATP + D-Fructose 6-phosphate -> ADP + D-Fructose 1,6-bisphosphate + H+  (cytosol)
   Genes: Tepidimicrobiaceae_MAG_01__testmultiplegenomes.RAST.CDS.1566

13. Fructose-Bisphosphate Aldolase, EC 4.1.2.13
   D-Fructose 1,6-bisphosphate <-> Dihydroxyacetone phosphate + Glyceraldehyde 3-phosphate  (cytosol)
   Genes: Tepidimicrobiaceae_MAG_01__testmultiplegenomes.RAST.CDS.207

14. Triose-Phosphate Isomerase, EC 5.3.1.1
   Dihydroxyacetone phosphate <-> Glyceraldehyde 3-phosphate  (cytosol)
   Genes: Tepidimicrobiaceae_MAG_01__testmultiplegenomes.RAST.CDS.485

15. Glyceraldehyde-3-Phosphate Dehydrogenase, EC 1.2.1.12, 1.2.1.59
   Glyceraldehyde 3-phosphate + NAD+ + phosphate <-> 3-Phospho-D-glyceroyl phosphate + H+ + NADH  (cytosol)
   Genes: Tepidimicrobiaceae_MAG_01__testmultiplegenomes.RAST.CDS.487

16. Phosphoglycerate Kinase, EC 2.7.2.3
   3-Phospho-D-glycerate + ATP <-> 3-Phospho-D-glyceroyl phosphate + ADP  (cytosol)
   Genes: Tepidimicrobiaceae_MAG_01__testmultiplegenomes.RAST.CDS.486

17. Fructose-Bisphosphatase, EC 3.1.3.11
   D-Fructose 1,6-bisphosphate + H2O -> D-Fructose 6-phosphate + phosphate  (cytosol)
   Genes: Tepidimicrobiaceae_MAG_01__testmultiplegenomes.RAST.CDS.967

18. Glucose-6-Phosphate Isomerase, EC 5.3.1.9
   D-Glucose 6-phosphate <-> D-Fructose 6-phosphate  (cytosol)
   Genes: Tepidimicrobiaceae_MAG_01__testmultiplegenomes.RAST.CDS.1859 or Tepidimicrobiaceae_MAG_01__testmultiplegenomes.RAST.CDS.1323

19. Hexokinase (D-Glucose:ATP), EC 2.7.1.1, 2.7.1.2
   ATP + D-glucose -> ADP + D-Glucose 6-phosphate + H+  (cytosol)
   Genes: Tepidimicrobiaceae_MAG_01__testmultiplegenomes.RAST.CDS.607

20. Phosphoglucomutase, EC 5.4.2.2, 5.4.2.5, 5.4.2.8
   D-Glucose 1-phosphate <-> D-Glucose 6-phosphate  (cytosol)

21. pyruvate dehydrogenase (dihydrolipoamide dehydrogenase)
   dihydrolipoamide + NAD+ -> H+ + lipoamide + NADH  (cytosol)
   Genes: Tepidimicrobiaceae_MAG_01__testmultiplegenomes.RAST.CDS.1210

22. Phosphofructokinase, EC 2.7.1.11, 2.7.1.144, 2.7.1.56
   ATP + D-Tagatose 6-phosphate -> ADP + H+ + D-Tagatose 1,6-biphosphate  (cytosol)
   Genes: Tepidimicrobiaceae_MAG_01__testmultiplegenomes.RAST.CDS.1566

23. Phosphoglycerate Mutase, EC 5.4.2.1, 5.4.2.11, 5.4.2.12
   D-Glycerate 2-phosphate <-> 3-Phospho-D-glycerate  (cytosol)
   Genes: Tepidimicrobiaceae_MAG_01__testmultiplegenomes.RAST.CDS.1431 or Tepidimicrobiaceae_MAG_01__testmultiplegenomes.RAST.CDS.484

Genes: Tepidimicrobiaceae_MAG_01__testmultiplegenomes.RAST.CDS.483, Tepidimicrobiaceae_MAG_01__testmultiplegenomes.RAST.CDS.207, Tepidimicrobiaceae_MAG_01__testmultiplegenomes.RAST.CDS.967, Tepidimicrobiaceae_MAG_01__testmultiplegenomes.RAST.CDS.1323, Tepidimicrobiaceae_MAG_01__testmultiplegenomes.RAST.CDS.1859, Tepidimicrobiaceae_MAG_01__testmultiplegenomes.RAST.CDS.487, Tepidimicrobiaceae_MAG_01__testmultiplegenomes.RAST.CDS.607, Tepidimicrobiaceae_MAG_01__testmultiplegenomes.RAST.CDS.1582, Tepidimicrobiaceae_MAG_01__testmultiplegenomes.RAST.CDS.1210, Tepidimicrobiaceae_MAG_01__testmultiplegenomes.RAST.CDS.1566, Tepidimicrobiaceae_MAG_01__testmultiplegenomes.RAST.CDS.486, Tepidimicrobiaceae_MAG_01__testmultiplegenomes.RAST.CDS.1431, Tepidimicrobiaceae_MAG_01__testmultiplegenomes.RAST.CDS.484, Tepidimicrobiaceae_MAG_01__testmultiplegenomes.RAST.CDS.1231, Tepidimicrobiaceae_MAG_01__testmultiplegenomes.RAST.CDS.1565, Tepidimicrobiaceae_MAG_01__testmultiplegenomes.RAST.CDS.485

Subsystem: Glycolysis/gluconeogenesis